# Cardiolipin Biosynthesis CL(16:0/20:5(5Z,8Z,11Z,14Z,17Z)/22:5(4Z,7Z,10Z,13Z,16Z)/18:4(6Z,9Z,12Z,15Z)) (SMP0207707)

Organism: Homo sapiens
Category: Metabolite Pathway / Metabolic

## Reactions among these elements
1. Dihydroxyacetone phosphate + NADH => Glycerol 3-phosphate + NAD; catalyst: Glycerol-3-phosphate dehydrogenase [NAD(+)], cytoplasmic (GPD1)
2. CDP-DG(16:0/20:5(5Z,8Z,11Z,14Z,17Z)) + Glycerol 3-phosphate => PGP(16:0/20:5(5Z,8Z,11Z,14Z,17Z)) + Cytidine monophosphate; catalyst: CDP-diacylglycerol--glycerol-3-phosphate 3-phosphatidyltransferase, mitochondrial
3. LysoPA(16:0/0:0) + Eicosapentaenoyl-CoA => Coenzyme A + PA(16:0/20:5(5Z,8Z,11Z,14Z,17Z)); catalyst: 1-Acyl-sn-glycerol-3-phosphate acyltransferase epsilon

## Proteins
Glycerol-3-phosphate dehydrogenase [NAD(+)], cytoplasmic (GPD1, P21695); 1-Acyl-sn-glycerol-3-phosphate acyltransferase epsilon (AGPAT5, Q9NUQ2); Phosphatidate cytidylyltransferase 2 (CDS2, O95674); CDP-diacylglycerol--glycerol-3-phosphate 3-phosphatidyltransferase, mitochondrial (PGS1, Q32NB8); Phosphatidylglycerophosphatase and protein-tyrosine phosphatase 1 (PTPMT1, Q8WUK0); Cardiolipin synthase (CRLS1, Q9UJA2); Glycerol-3-phosphate acyltransferase

## Genes in the diagram
GPAM

## Metabolites
CDP-DG(16:0/20:5(5Z,8Z,11Z,14Z,17Z)); Coenzyme A; Cytidine monophosphate; Cytidine triphosphate; Dihydroxyacetone phosphate; Eicosapentaenoyl-CoA; Glycerol 3-phosphate; Hydrogen Ion; LysoPA(16:0/0:0); NAD; NADH; PA(16:0/20:5(5Z,8Z,11Z,14Z,17Z)); PG(16:0/16:0); PGP(16:0/20:5(5Z,8Z,11Z,14Z,17Z)); Phosphate; Pyrophosphate; Water

## Summary
Cardiolipin (CL) is an important component of the inner mitochondrial membrane where it constitutes about 20% of the total lipid composition. It is essential for the optimal function of numerous enzymes that are involved in mitochondrial energy metabolism (Wikipedia). Cardiolipin biosynthesis occurs mainly in the mitochondria, but there also exists an alternative synthesis route for CDP-diacylglycerol that takes place in the endoplasmic reticulum. This second route may supplement this pathway. All membrane-localized enzymes are coloured dark green in the image. First, dihydroxyacetone phosphate (or glycerone phosphate) from glycolysis is used by the cytosolic enzyme glycerol-3-phosphate dehydrogenase [NAD(+)] to synthesize sn-glycerol 3-phosphate. Second, the mitochondrial outer membrane enzyme glycerol-3-phosphate acyltransferase esterifies an acyl-group to the sn-1 position of sn-glycerol 3-phosphate to form 1-acyl-sn-glycerol 3-phosphate (lysophosphatidic acid or LPA). Third, the enzyme 1-acyl-sn-glycerol-3-phosphate acyltransferase converts LPA into phosphatidic acid (PA or 1,2-diacyl-sn-glycerol 3-phosphate) by esterifying an acyl-group to the sn-2 position of the glycerol backbone. PA is then transferred to the inner mitochondrial membrane to continue cardiolipin synthesis. Fourth, magnesium-dependent phosphatidate cytidylyltransferase catalyzes the conversion of PA into CDP-diacylglycerol. Fifth, CDP-diacylglycerol--glycerol-3-phosphate 3-phosphatidyltransferase synthesizes phosphatidylglycerophosphate (PGP). Sixth, phosphatidylglycerophosphatase and protein-tyrosine phosphatase dephosphorylates PGP to form phosphatidylglycerol (PG). Last, cardiolipin synthase catalyzes the synthesis of cardiolipin by transferring a phosphatidyl group from a second CDP-diacylglycerol to PG. It requires a divalent metal cation cofactor.

## References
PMID 16678169, PMID 21173190, PMID 22409430, PMID 18238778, PMID 16460752, PMID 24549054, PMID 7772607, PMID 14702039, PMID 17974005